One subsystem of Model Exported from COBRA Toolbox (emilpaulitz/PCM), a genome-scale metabolic model of Arabidopsis thaliana: 4 reactions and 6 genes.

- 3 O2, oxygen + Protoporphyrinogen_IX → 3 Hydrogen peroxide + Protoporphyrin in the chloroplast. protoporphyrinogen-IX:oxygen oxidoreductase (EC 1.3.3.4), no gene assigned.
- Protoporphyrin + Fe2+ ⇌ 2 H+, proton + Heme in the chloroplast. protoheme ferro-lyase (protoporphyrin-forming) (EC 4.98.1.1), encoded by FC1 or FC2.
- 4 H+, proton + Uroporphyrinogen_III → 4 CO2, carbon dioxide + Coproporphyrinogen_III in the chloroplast. uroporphyrinogen III decarboxylase d0 (EC 4.1.1.37), encoded by LOC109820089 or LOC109844341 or lcl_NC_033801.1_prot_XP_020241747.1_3960.
- O2, oxygen + 2 H+, proton + Coproporphyrinogen_III → 2 H2O, water + 2 CO2, carbon dioxide + Protoporphyrinogen_IX in the chloroplast. coproporphyrinogen III oxidase d0 (EC 1.3.3.3), encoded by lcl_NC_033801.1_prot_XP_020242081.1_2794.

Subsystem: MetaCyc:heme b biosynthesis I (aerobic)